Biosynthesis of cofactors - Streptomyces auratus (part 1 of 2)
KEGG pathway sauh01240
Organism: Streptomyces auratus (Prokaryotes > Bacteria > Actinomycetota > Streptomyces)
Projected from a reference pathway through KEGG orthologs, so not all of it need apply to this organism.
Class: Pathway map

[Riboflavin biosynthesis, plants and bacteria, GTP => riboflavin/FMN/FAD (module M00125, complete in this genome)]
1. GTP => 2,5-Diamino-6-(5-phospho-D-ribosylamino)pyrimidin-4(3H)-one. GTP + 4 H2O <=> Formate + 2,5-Diamino-6-(5-phospho-D-ribosylamino)pyrimidin-4(3H)-one + 2 Orthophosphate (R00425, EC 3.5.4.25). Catalysed by GTP cyclohydrolase II: ribA (SU9_003120); 3,4-dihydroxy 2-butanone 4-phosphate synthase / GTP cyclohydrolase II: SU9_004955.
2. 2,5-Diamino-6-(5-phospho-D-ribosylamino)pyrimidin-4(3H)-one => 5-Amino-6-(5'-phosphoribosylamino)uracil. 2,5-Diamino-6-(5-phospho-D-ribosylamino)pyrimidin-4(3H)-one + H2O <=> 5-Amino-6-(5'-phosphoribosylamino)uracil + Ammonia (R03459, EC 3.5.4.26). Catalysed by diaminohydroxyphosphoribosylaminopyrimidine deaminase / 5-amino-6-(5-phosphoribosylamino)uracil reductase: ribD (SU9_004970).
3. 5-Amino-6-(5'-phosphoribosylamino)uracil => 5-Amino-6-(5'-phospho-D-ribitylamino)uracil. 5-Amino-6-(5'-phospho-D-ribitylamino)uracil + NADP+ <=> 5-Amino-6-(5'-phosphoribosylamino)uracil + NADPH + H+ (R03458, EC 1.1.1.193). Catalysed by diaminohydroxyphosphoribosylaminopyrimidine deaminase / 5-amino-6-(5-phosphoribosylamino)uracil reductase: ribD.
4. 5-Amino-6-(5'-phospho-D-ribitylamino)uracil => 5-Amino-6-(1-D-ribitylamino)uracil. 5-Amino-6-(5'-phospho-D-ribitylamino)uracil + H2O <=> 5-Amino-6-(1-D-ribitylamino)uracil + Orthophosphate (R07280, EC 3.1.3.104). Catalysed by FMN hydrolase / 5-amino-6-(5-phospho-D-ribitylamino)uracil phosphatase: SU9_009750.
5. New starting compound: D-Ribulose 5-phosphate => L-3,4-Dihydroxybutan-2-one 4-phosphate. D-Ribulose 5-phosphate <=> L-3,4-Dihydroxybutan-2-one 4-phosphate + Formate (R07281, EC 4.1.99.12). Catalysed by 3,4-dihydroxy 2-butanone 4-phosphate synthase / GTP cyclohydrolase II: SU9_004955.
6. 5-Amino-6-(1-D-ribitylamino)uracil + L-3,4-Dihydroxybutan-2-one 4-phosphate => 6,7-Dimethyl-8-(D-ribityl)lumazine. 5-Amino-6-(1-D-ribitylamino)uracil + L-3,4-Dihydroxybutan-2-one 4-phosphate <=> 6,7-Dimethyl-8-(D-ribityl)lumazine + 2 H2O + Orthophosphate (R04457, EC 2.5.1.78). Catalysed by 6,7-dimethyl-8-ribityllumazine synthase: SU9_004950.
7. 6,7-Dimethyl-8-(D-ribityl)lumazine => Riboflavin. 2 6,7-Dimethyl-8-(D-ribityl)lumazine <=> Riboflavin + 5-Amino-6-(1-D-ribitylamino)uracil (R00066, EC 2.5.1.9). Catalysed by riboflavin synthase: SU9_004965.
8. Riboflavin => FMN. ATP + Riboflavin <=> ADP + FMN (R00549, EC 2.7.1.26). Catalysed by riboflavin kinase / FMN adenylyltransferase: SU9_025625.
9. FMN => FAD. ATP + FMN <=> Diphosphate + FAD (R00161, EC 2.7.7.2). Catalysed by riboflavin kinase / FMN adenylyltransferase: SU9_025625.

[Heme biosynthesis, bacteria, glutamyl-tRNA => coproporphyrin III => heme (module M00926, complete in this genome)]
1. L-Glutamyl-tRNA(Glu) => (S)-4-Amino-5-oxopentanoate. L-Glutamyl-tRNA(Glu) + NADPH + H+ <=> (S)-4-Amino-5-oxopentanoate + tRNA(Glu) + NADP+ (R04109, EC 1.2.1.70). Catalysed by glutamyl-tRNA reductase: SU9_015505.
2. (S)-4-Amino-5-oxopentanoate => 5-Aminolevulinate. 5-Aminolevulinate <=> (S)-4-Amino-5-oxopentanoate (R02272, EC 5.4.3.8). Catalysed by glutamate-1-semialdehyde 2,1-aminomutase: hemL (SU9_015375).
3. 5-Aminolevulinate => Porphobilinogen. 2 5-Aminolevulinate <=> Porphobilinogen + 2 H2O (R00036, EC 4.2.1.24). Catalysed by porphobilinogen synthase: hemB (SU9_015480).
4. Porphobilinogen => Hydroxymethylbilane. 4 Porphobilinogen + H2O <=> Hydroxymethylbilane + 4 Ammonia (R00084, EC 2.5.1.61). Catalysed by hydroxymethylbilane synthase: hemC (SU9_001245), hemC (SU9_015500).
5. Hydroxymethylbilane => Uroporphyrinogen III. Hydroxymethylbilane <=> Uroporphyrinogen III + H2O (R03165, EC 4.2.1.75). Catalysed by uroporphyrinogen-III synthase: SU9_012595; uroporphyrinogen III methyltransferase / synthase: SU9_015495.
6. Uroporphyrinogen III => Coproporphyrinogen III. Uroporphyrinogen III <=> Coproporphyrinogen III + 4 CO2 (R03197, EC 4.1.1.37). Catalysed by uroporphyrinogen decarboxylase: hemE (SU9_027235).
7. Coproporphyrinogen III => Coproporphyrin III. Coproporphyrinogen III + 3 Oxygen <=> Coproporphyrin III + 3 Hydrogen peroxide (R04178, EC 1.3.3.15). Catalysed by protoporphyrinogen/coproporphyrinogen III oxidase: hemG (SU9_027250).
8. Coproporphyrin III => Fe-coproporphyrin III. Fe-coproporphyrin III + 2 H+ <=> Coproporphyrin III + Fe2+ (R11329, EC 4.99.1.9). Catalysed by protoporphyrin/coproporphyrin ferrochelatase: SU9_026315.
9. Fe-coproporphyrin III => Heme. Fe-coproporphyrin III + 2 Hydrogen peroxide <=> Heme + 2 CO2 + 4 H2O (R11522, EC 1.3.98.5). Catalysed by hydrogen peroxide-dependent heme synthase: SU9_027255.

[Siroheme biosynthesis, glutamyl-tRNA => siroheme (module M00846, complete in this genome)]
1. L-Glutamyl-tRNA(Glu) => (S)-4-Amino-5-oxopentanoate. Reaction R04109 (SU9_015505), as in step 1 of module M00926.
2. (S)-4-Amino-5-oxopentanoate => 5-Aminolevulinate. Reaction R02272 (hemL), as in step 2 of module M00926.
3. 5-Aminolevulinate => Porphobilinogen. Reaction R00036 (hemB), as in step 3 of module M00926.
4. Porphobilinogen => Hydroxymethylbilane. Reaction R00084 (hemC), as in step 4 of module M00926.
5. Hydroxymethylbilane => Uroporphyrinogen III. Reaction R03165 (SU9_012595, SU9_015495), as in step 5 of module M00926.
6. Uroporphyrinogen III => Precorrin 2. 2 S-Adenosyl-L-methionine + Uroporphyrinogen III <=> 2 S-Adenosyl-L-homocysteine + Precorrin 2 (R03194, EC 2.1.1.107). Catalysed by uroporphyrin-III C-methyltransferase / precorrin-2 dehydrogenase / sirohydrochlorin ferrochelatase: cobA (SU9_005505); uroporphyrinogen III methyltransferase / synthase: SU9_015495.
7. Precorrin 2 => Sirohydrochlorin. Precorrin 2 + NAD+ <=> Sirohydrochlorin + NADH + H+ (R03947, EC 1.3.1.76). Catalysed by uroporphyrin-III C-methyltransferase / precorrin-2 dehydrogenase / sirohydrochlorin ferrochelatase: cobA.
8. Sirohydrochlorin => Siroheme. Siroheme + 2 H+ <=> Fe2+ + Sirohydrochlorin (R02864, EC 4.99.1.4). Catalysed by uroporphyrin-III C-methyltransferase / precorrin-2 dehydrogenase / sirohydrochlorin ferrochelatase: cobA.

[NAD biosynthesis, aspartate => quinolinate => NAD (module M00115, complete in this genome)]
1. L-Aspartate => Iminoaspartate. L-Aspartate + Oxygen <=> Iminoaspartate + Hydrogen peroxide (R00481, EC 1.4.3.16). Catalysed by L-aspartate oxidase: SU9_019280.
2. Iminoaspartate => Quinolinate. Quinolinate + 2 H2O + Orthophosphate <=> Iminoaspartate + Glycerone phosphate (R04292, EC 2.5.1.72). Catalysed by quinolinate synthase: nadA (SU9_008685).
3. Quinolinate => Nicotinate D-ribonucleotide. Nicotinate D-ribonucleotide + Diphosphate + CO2 <=> Quinolinate + 5-Phospho-alpha-D-ribose 1-diphosphate (R03348, EC 2.4.2.19). Catalysed by nicotinate-nucleotide pyrophosphorylase (carboxylating): SU9_019285.
4. Nicotinate D-ribonucleotide => Deamino-NAD+. ATP + Nicotinate D-ribonucleotide <=> Diphosphate + Deamino-NAD+ (R03005, EC 2.7.7.18). Catalysed by nicotinate-nucleotide adenylyltransferase: nadD (SU9_010780).
5. Deamino-NAD+ => NAD+. ATP + Deamino-NAD+ + Ammonia <=> AMP + Diphosphate + NAD+ (R00189, EC 6.3.1.5). Catalysed by NAD+ synthase: nadE (SU9_024460). Alternatively: ATP + Deamino-NAD+ + L-Glutamine + H2O <=> AMP + Diphosphate + NAD+ + L-Glutamate (R00257, EC 6.3.5.1). Catalysed by NAD+ synthase (glutamine-hydrolysing): SU9_009060.

[Menaquinone biosynthesis, futalosine pathway (module M00930, complete in this genome)]
1. Chorismate => 3-[(1-Carboxyvinyl)oxy]benzoate. Chorismate <=> 3-[(1-Carboxyvinyl)oxy]benzoate + H2O (R10666, EC 4.2.1.151). Catalysed by chorismate dehydratase: SU9_015210, SU9_033100.
2. 3-[(1-Carboxyvinyl)oxy]benzoate => 6-Amino-6-deoxyfutalosine. S-Adenosyl-L-methionine + 3-[(1-Carboxyvinyl)oxy]benzoate + H2O <=> 6-Amino-6-deoxyfutalosine + L-Methionine + HCO3- (R10667, EC 2.5.1.120). Catalysed by aminodeoxyfutalosine synthase: mqnE (SU9_015290), mqnE (SU9_033115).
3. 6-Amino-6-deoxyfutalosine => Futalosine. 6-Amino-6-deoxyfutalosine + H2O <=> Futalosine + Ammonia (R10695, EC 3.5.4.40). Catalysed by aminodeoxyfutalosine deaminase: SU9_025470.
4. Futalosine => Dehypoxanthine futalosine. Futalosine + H2O <=> Dehypoxanthine futalosine + Hypoxanthine (R08587, EC 3.2.2.26). Catalysed by futalosine hydrolase: SU9_020260.
5. Dehypoxanthine futalosine => Cyclic dehypoxanthine futalosine. Dehypoxanthine futalosine + S-Adenosyl-L-methionine <=> Cyclic dehypoxanthine futalosine + 5'-Deoxyadenosine + L-Methionine (R08588, EC 1.21.98.1). Catalysed by cyclic dehypoxanthinyl futalosine synthase: mqnC (SU9_015200), mqnC (SU9_033105).
6. Cyclic dehypoxanthine futalosine => 1,4-Dihydroxy-6-naphthoate. Cyclic dehypoxanthine futalosine <=> 1,4-Dihydroxy-6-naphthoate + Glycerone (R08589, EC 4.1.99.29). Catalysed by 5,8-dihydroxy-2-naphthoate synthase: SU9_020255, SU9_033125.

[Pyrimidine ribonucleotide biosynthesis, UMP => UDP/UTP,CDP/CTP (module M00052, complete in this genome)]
1. UMP <=> UDP. ATP + UMP <=> ADP + UDP (R00158, EC 2.7.4.22). Catalysed by uridylate kinase: SU9_025350.
2. UDP <=> UTP. ATP + UDP <=> ADP + UTP (R00156, EC 2.7.4.6). Catalysed by nucleoside-diphosphate kinase: ndk (SU9_010905), SU9_011290.
3. UTP => CTP. ATP + UTP + Ammonia <=> ADP + Orthophosphate + CTP (R00571, EC 6.3.4.2). Catalysed by CTP synthase: SU9_006765. Alternatively: ATP + UTP + L-Glutamine + H2O <=> ADP + Orthophosphate + CTP + L-Glutamate (R00573, EC 6.3.4.2). Catalysed by CTP synthase: SU9_006765.
4. CTP <=> CDP. ATP + CDP <=> ADP + CTP (R00570, EC 2.7.4.6). Catalysed by nucleoside-diphosphate kinase: ndk, SU9_011290.

[Coenzyme A biosynthesis, pantothenate => CoA (module M00120, complete in this genome)]
1. Pantothenate => D-4'-Phosphopantothenate. ATP + Pantothenate <=> ADP + D-4'-Phosphopantothenate (R03018, EC 2.7.1.33). Catalysed by type I pantothenate kinase: SU9_014640; type III pantothenate kinase: SU9_019290.
2. D-4'-Phosphopantothenate => (R)-4'-Phosphopantothenoyl-L-cysteine. CTP + D-4'-Phosphopantothenate + L-Cysteine <=> CMP + Diphosphate + (R)-4'-Phosphopantothenoyl-L-cysteine (R04231, EC 6.3.2.5). Catalysed by phosphopantothenoylcysteine decarboxylase / phosphopantothenate---cysteine ligase: coaBC (SU9_005095).
3. (R)-4'-Phosphopantothenoyl-L-cysteine => Pantetheine 4'-phosphate. (R)-4'-Phosphopantothenoyl-L-cysteine <=> Pantetheine 4'-phosphate + CO2 (R03269, EC 4.1.1.36). Catalysed by phosphopantothenoylcysteine decarboxylase / phosphopantothenate---cysteine ligase: coaBC.
4. Pantetheine 4'-phosphate => Dephospho-CoA. ATP + Pantetheine 4'-phosphate <=> Diphosphate + Dephospho-CoA (R03035, EC 2.7.7.3). Catalysed by pantetheine-phosphate adenylyltransferase: coaD (SU9_025130).
5. Dephospho-CoA => CoA. ATP + Dephospho-CoA <=> ADP + CoA (R00130, EC 2.7.1.24). Catalysed by dephospho-CoA kinase: SU9_007785.

[Biotin biosynthesis, pimeloyl-ACP/CoA => biotin (module M00123, complete in this genome)]
1. Pimeloyl-[acyl-carrier protein] => 8-Amino-7-oxononanoate. Pimeloyl-[acyl-carrier protein] + L-Alanine <=> 8-Amino-7-oxononanoate + Acyl-carrier protein + CO2 (R10124, EC 2.3.1.47). Catalysed by 8-amino-7-oxononanoate synthase: SU9_031400.
2. New starting compound: Pimeloyl-CoA => 8-Amino-7-oxononanoate. Pimeloyl-CoA + L-Alanine <=> 8-Amino-7-oxononanoate + CoA + CO2 (R03210, EC 2.3.1.47). Catalysed by 8-amino-7-oxononanoate synthase: SU9_031400.
3. 8-Amino-7-oxononanoate => 7,8-Diaminononanoate. S-Adenosyl-L-methionine + 8-Amino-7-oxononanoate <=> S-Adenosyl-4-methylthio-2-oxobutanoate + 7,8-Diaminononanoate (R03231, EC 2.6.1.62). Catalysed by adenosylmethionine---8-amino-7-oxononanoate aminotransferase: SU9_031390.
4. 7,8-Diaminononanoate => Dethiobiotin. ATP + 7,8-Diaminononanoate + CO2 <=> ADP + Orthophosphate + Dethiobiotin (R03182, EC 6.3.3.3). Catalysed by dethiobiotin synthetase: bioD (SU9_031385).
5. Dethiobiotin => Biotin. Dethiobiotin + Sulfur donor + 2 S-Adenosyl-L-methionine + 2 e- + 2 H+ <=> Biotin + 2 L-Methionine + 2 5'-Deoxyadenosine (R01078, EC 2.8.1.6). Catalysed by biotin synthase: bioB (SU9_031395).

[Adenine ribonucleotide biosynthesis, IMP => ADP,ATP (module M00049, complete in this genome)]
1. IMP => N6-(1,2-Dicarboxyethyl)-AMP. GTP + IMP + L-Aspartate <=> GDP + Orthophosphate + N6-(1,2-Dicarboxyethyl)-AMP (R01135, EC 6.3.4.4). Catalysed by adenylosuccinate synthase: SU9_015995.
2. N6-(1,2-Dicarboxyethyl)-AMP => AMP. N6-(1,2-Dicarboxyethyl)-AMP <=> Fumarate + AMP (R01083, EC 4.3.2.2). Catalysed by adenylosuccinate lyase: SU9_031340.
3. AMP => ADP. ATP + AMP <=> 2 ADP (R00127, EC 2.7.4.3). Catalysed by adenylate kinase: SU9_014715.
4. ADP => ATP. ATP + NDP <=> ADP + Nucleoside triphosphate (R00331, EC 2.7.4.6). Catalysed by nucleoside-diphosphate kinase: ndk, SU9_011290.

[Lipoic acid biosynthesis, plants and bacteria, octanoyl-ACP => dihydrolipoyl-E2/H (module M00881, complete in this genome)]
1. Octanoyl-[acp] => [Lipoyl-carrier protein E2]-N6-octanoyl-L-lysine. Octanoyl-[acp] + Lipoyl-carrier protein E2 <=> [Lipoyl-carrier protein E2]-N6-octanoyl-L-lysine + Acyl-carrier protein (R12427, EC 2.3.1.181). Catalysed by lipoyl(octanoyl) transferase: lipB (SU9_008835).
2. [Lipoyl-carrier protein E2]-N6-octanoyl-L-lysine => Enzyme N6-(dihydrolipoyl)lysine. [Lipoyl-carrier protein E2]-N6-octanoyl-L-lysine + [Fe-S] cluster scaffold protein carrying a [4Fe-4S]2+ cluster + 2 S-Adenosyl-L-methionine + 2 Reduced [2Fe-2S] ferredoxin + 8 H+ <=> Enzyme N6-(dihydrolipoyl)lysine + [Fe-S] cluster scaffold protein + 2 Hydrogen sulfide + 4 Fe2+ + 2 L-Methionine + 2 5'-Deoxyadenosine + 2 Oxidized [2Fe-2S] ferredoxin (R12423, EC 2.8.1.8). Catalysed by lipoyl synthase: lipA (SU9_008840).
3. From the substrate of step 1: Octanoyl-[acp] => [Glycine cleavage system H]-N6-octanoyl-L-lysine. Octanoyl-[acp] + Glycine cleavage system H <=> [Glycine cleavage system H]-N6-octanoyl-L-lysine + Acyl-carrier protein (R12428, EC 2.3.1.181). Catalysed by lipoyl(octanoyl) transferase: lipB.
4. [Glycine cleavage system H]-N6-octanoyl-L-lysine => Dihydrolipoylprotein. [Glycine cleavage system H]-N6-octanoyl-L-lysine + [Fe-S] cluster scaffold protein carrying a [4Fe-4S]2+ cluster + 2 S-Adenosyl-L-methionine + 2 Reduced [2Fe-2S] ferredoxin + 8 H+ <=> Dihydrolipoylprotein + [Fe-S] cluster scaffold protein + 2 Hydrogen sulfide + 4 Fe2+ + 2 L-Methionine + 2 5'-Deoxyadenosine + 2 Oxidized [2Fe-2S] ferredoxin (R12424, EC 2.8.1.8). Catalysed by lipoyl synthase: lipA.

[Cobalamin biosynthesis, anaerobic, uroporphyrinogen III => sirohydrochlorin => cobyrinate a,c-diamide (module M00924, partly present)]
1. Uroporphyrinogen III => Precorrin 2. Reaction R03194 (cobA, SU9_015495), as in step 6 of module M00846.
2. Precorrin 2 => Sirohydrochlorin. Reaction R03947 (cobA), as in step 7 of module M00846.
3. Sirohydrochlorin => Cobalt-sirohydrochlorin. Sirohydrochlorin + Cobalt ion <=> Cobalt-sirohydrochlorin + 2 H+ (R05807, EC 4.99.1.3). Catalysed by sirohydrochlorin cobaltochelatase: SU9_007310.
4. Cobalt-sirohydrochlorin => Cobalt-factor III. Cobalt-sirohydrochlorin + S-Adenosyl-L-methionine <=> Cobalt-factor III + S-Adenosyl-L-homocysteine (R05808, EC 2.1.1.151). Catalysed by precorrin-2 C20-methyltransferase / precorrin-3B C17-methyltransferase: SU9_016580.
5. Cobalt-factor III => Cobalt-precorrin 4. Reaction R11580. No gene is listed for this step.
6. Cobalt-precorrin 4 => Cobalt-precorrin 5A. Cobalt-precorrin 4 + S-Adenosyl-L-methionine <=> Cobalt-precorrin 5A + S-Adenosyl-L-homocysteine (R05810, EC 2.1.1.271). Catalysed by precorrin-4/cobalt-precorrin-4 C11-methyltransferase: cobM (SU9_016635).
7. Cobalt-precorrin 5A => Cobalt-precorrin 5B. Reaction R07772. No gene is listed for this step.
8. Cobalt-precorrin 5B => Cobalt-precorrin 6. Cobalt-precorrin 5B + S-Adenosyl-L-methionine <=> Cobalt-precorrin 6 + S-Adenosyl-L-homocysteine (R07773, EC 2.1.1.195). Catalysed by cobalt-precorrin-5B (C1)-methyltransferase: SU9_016625.
9. Cobalt-precorrin 6 => Cobalt-dihydro-precorrin 6. Cobalt-precorrin 6 + NADH + H+ <=> Cobalt-dihydro-precorrin 6 + NAD+ (R05812, EC 1.3.1.106). Catalysed by precorrin-6A/cobalt-precorrin-6A reductase: SU9_016620.
10. Cobalt-dihydro-precorrin 6 => Cobalt-precorrin 7. Cobalt-dihydro-precorrin 6 + S-Adenosyl-L-methionine <=> Cobalt-precorrin 7 + S-Adenosyl-L-homocysteine + CO2 (R07774, EC 2.1.1.196). Catalysed by precorrin-6B C5,15-methyltransferase / cobalt-precorrin-6B C5,C15-methyltransferase: cbiE (SU9_005515), SU9_016640.
11. Cobalt-precorrin 7 => Cobalt-precorrin 8. Cobalt-precorrin 7 + S-Adenosyl-L-methionine <=> Cobalt-precorrin 8 + S-Adenosyl-L-homocysteine (R07775, EC 2.1.1.289). Catalysed by precorrin-6B C5,15-methyltransferase / cobalt-precorrin-6B C5,C15-methyltransferase: cbiE, SU9_016640.
12. Cobalt-precorrin 8 <=> Cobyrinate (R05814, EC 5.4.99.60). Catalysed by precorrin-8X/cobalt-precorrin-8 methylmutase: SU9_016575.
13. Cobyrinate => Cob(II)yrinate a,c diamide. Cobyrinate + 2 L-Glutamine + 2 ATP + 2 H2O <=> Cob(II)yrinate a,c diamide + 2 L-Glutamate + 2 ADP + 2 Orthophosphate (R05815, EC 6.3.5.11). Catalysed by cobyrinic acid a,c-diamide synthase: SU9_007300.

[Cobalamin biosynthesis, aerobic, uroporphyrinogen III => precorrin 2 => cobyrinate a,c-diamide (module M00925, partly present)]
1. Uroporphyrinogen III => Precorrin 2. Reaction R03194 (cobA, SU9_015495), as in step 6 of module M00846.
2. Precorrin 2 => Precorrin 3A. S-Adenosyl-L-methionine + Precorrin 2 <=> S-Adenosyl-L-homocysteine + Precorrin 3A + H+ (R03948, EC 2.1.1.130). Catalysed by precorrin-2 C20-methyltransferase / precorrin-3B C17-methyltransferase: SU9_016580.
3. Precorrin 3A => Precorrin 3B. Precorrin 3A + Oxygen + NADH + H+ <=> Precorrin 3B + NAD+ + H2O (R05217, EC 1.14.13.83). Catalysed by precorrin-3B synthase: cobG (SU9_016570).
4. Precorrin 3B => Precorrin 4. S-Adenosyl-L-methionine + Precorrin 3B <=> S-Adenosyl-L-homocysteine + Precorrin 4 (R05180, EC 2.1.1.131). Catalysed by precorrin-2 C20-methyltransferase / precorrin-3B C17-methyltransferase: SU9_016580.
5. Precorrin 4 => Precorrin 5. S-Adenosyl-L-methionine + Precorrin 4 <=> S-Adenosyl-L-homocysteine + Precorrin 5 (R05181, EC 2.1.1.133). Catalysed by precorrin-4/cobalt-precorrin-4 C11-methyltransferase: cobM.
6. Precorrin 5 => Precorrin 6X. Reaction R05219. No gene is listed for this step.
7. Precorrin 6X => Precorrin 6Y. Precorrin 6Y + NADP+ <=> Precorrin 6X + NADPH + H+ (R05150, EC 1.3.1.54). Catalysed by precorrin-6A/cobalt-precorrin-6A reductase: SU9_016620.
8. Precorrin 6Y => Precorrin 8X. 2 S-Adenosyl-L-methionine + Precorrin 6Y <=> 2 S-Adenosyl-L-homocysteine + Precorrin 8X + CO2 (R05149, EC 2.1.1.132). Catalysed by precorrin-6B C5,15-methyltransferase / cobalt-precorrin-6B C5,C15-methyltransferase: cbiE, SU9_016640.
9. Precorrin 8X <=> Hydrogenobyrinate (R05177, EC 5.4.99.61). Catalysed by precorrin-8X/cobalt-precorrin-8 methylmutase: SU9_016575.
10. Hydrogenobyrinate => Hydrogenobyrinate a,c diamide. Hydrogenobyrinate + 2 L-Glutamine + 2 ATP + 2 H2O <=> Hydrogenobyrinate a,c diamide + 2 Orthophosphate + 2 L-Glutamate + 2 ADP (R05224, EC 6.3.5.9). Catalysed by cobyrinic acid a,c-diamide synthase: SU9_007300.
11. Hydrogenobyrinate a,c diamide => Cob(II)yrinate a,c diamide. Hydrogenobyrinate a,c diamide + Cobalt ion + ATP + H2O <=> Cob(II)yrinate a,c diamide + Orthophosphate + ADP + H+ (R05227, EC 6.6.1.2). Catalysed by cobaltochelatase CobN: cobN (SU9_016565).

[Heme biosynthesis, plants and bacteria, glutamate => heme (module M00121, partly present)]
1. L-Glutamate => L-Glutamyl-tRNA(Glu). tRNA(Glu) + L-Glutamate + ATP <=> L-Glutamyl-tRNA(Glu) + Diphosphate + AMP (R05578, EC 6.1.1.17). Catalysed by glutamyl-tRNA synthetase: SU9_024995.
2. L-Glutamyl-tRNA(Glu) => (S)-4-Amino-5-oxopentanoate. Reaction R04109 (SU9_015505), as in step 1 of module M00926.
3. (S)-4-Amino-5-oxopentanoate => 5-Aminolevulinate. Reaction R02272 (hemL), as in step 2 of module M00926.
4. 5-Aminolevulinate => Porphobilinogen. Reaction R00036 (hemB), as in step 3 of module M00926.
5. Porphobilinogen => Hydroxymethylbilane. Reaction R00084 (hemC), as in step 4 of module M00926.
6. Hydroxymethylbilane => Uroporphyrinogen III. Reaction R03165 (SU9_012595, SU9_015495), as in step 5 of module M00926.
7. Uroporphyrinogen III => Coproporphyrinogen III. Reaction R03197 (hemE), as in step 6 of module M00926.
8. Coproporphyrinogen III => Protoporphyrinogen IX. Reaction R03220 or R06895. No gene is listed for this step.
9. Protoporphyrinogen IX => Protoporphyrin. Protoporphyrinogen IX + 3 Oxygen <=> Protoporphyrin + 3 Hydrogen peroxide (R03222, EC 1.3.3.4). Catalysed by protoporphyrinogen/coproporphyrinogen III oxidase: hemG.
10. Protoporphyrin => Heme. Protoporphyrin + Fe2+ <=> Heme + 2 H+ (R00310, EC 4.98.1.1). Catalysed by protoporphyrin/coproporphyrin ferrochelatase: SU9_026315.

[Cobalamin biosynthesis, cobyrinate a,c-diamide => cobalamin (module M00122, partly present)]
1. Cob(II)yrinate a,c diamide => Adenosyl cobyrinate a,c diamide. 2 ATP + 2 Cob(II)yrinate a,c diamide + [Reduced NADPH---hemoprotein reductase] <=> 2 Triphosphate + 2 Adenosyl cobyrinate a,c diamide + [Oxidized NADPH---hemoprotein reductase] (R12184, EC 2.5.1.17). Catalysed by cob(I)alamin adenosyltransferase: SU9_024055; cob(I)alamin adenosyltransferase: cobO (SU9_007295).
2. Adenosyl cobyrinate a,c diamide => Adenosyl cobyrinate hexaamide. Adenosyl cobyrinate a,c diamide + 4 L-Glutamine + 4 ATP + 4 H2O <=> Adenosyl cobyrinate hexaamide + 4 L-Glutamate + 4 Orthophosphate + 4 ADP (R05225, EC 6.3.5.10). Catalysed by adenosylcobyric acid synthase: SU9_007285.
3. Adenosyl cobyrinate hexaamide => Adenosyl cobinamide. ATP + Adenosyl cobyrinate hexaamide + (R)-1-Aminopropan-2-ol <=> ADP + Orthophosphate + Adenosyl cobinamide (R07302, EC 6.3.1.10). Catalysed by adenosylcobinamide-phosphate synthase: SU9_007280.
4. Adenosyl cobinamide => Adenosyl cobinamide phosphate. Reaction R05221 or R06558. No gene is listed for this step.
  Alternative to steps 3-4: Adenosyl cobyrinate hexaamide => Adenosyl cobinamide phosphate. Adenosyl cobyrinate hexaamide + D-1-Aminopropan-2-ol O-phosphate + ATP <=> Adenosyl cobinamide phosphate + ADP + Orthophosphate (R06529, EC 6.3.1.10). Catalysed by adenosylcobinamide-phosphate synthase: SU9_007280.
